One subsystem of The Consensus Genome-Scale Metabolic Model of Yeast (SysBioChalmers/overflow), a genome-scale metabolic model of Saccharomyces cerevisiae S288C: 695 reactions and 30 genes (part 5 of 8).

311. PC (1-18:1, 2-18:1) diacylglycerol (1-16:0, 2-18:1) acyltransferase, ER membrane (reversible), EC 2.3.1.158
   6048.08 prot_P40345 [cytoplasm] + triglyceride (1-16:0, 2-18:1, 3-18:1) [endoplasmic reticulum membrane] + 1-acylglycerophosphocholine (18:1) [endoplasmic reticulum membrane] → diglyceride (1-16:0, 2-18:1) [endoplasmic reticulum membrane] + phosphatidylcholine (1-18:1, 2-18:1) [endoplasmic reticulum membrane]
   Genes: LRO1
   Evidence: PMID 22345606

312. PC (1-16:1, 2-16:1) diacylglycerol (1-16:0, 2-18:1) acyltransferase, ER membrane, EC 2.3.1.158
   6048.08 prot_P40345 [cytoplasm] + diglyceride (1-16:0, 2-18:1) [endoplasmic reticulum membrane] + phosphatidylcholine (1-16:1, 2-16:1) [endoplasmic reticulum membrane] → triglyceride (1-16:0, 2-18:1, 3-16:1) [endoplasmic reticulum membrane] + 1-acylglycerophosphocholine (16:1) [endoplasmic reticulum membrane]
   Genes: LRO1
   Evidence: PMID 22345606

313. PC (1-18:0, 2-16:1) diacylglycerol (1-16:0, 2-18:1) acyltransferase, ER membrane, EC 2.3.1.158
   6048.08 prot_P40345 [cytoplasm] + diglyceride (1-16:0, 2-18:1) [endoplasmic reticulum membrane] + phosphatidylcholine (1-18:0, 2-16:1) [endoplasmic reticulum membrane] → triglyceride (1-16:0, 2-18:1, 3-16:1) [endoplasmic reticulum membrane] + 1-acylglycerophosphocholine (18:0) [endoplasmic reticulum membrane]
   Genes: LRO1
   Evidence: PMID 22345606

314. PC (1-18:1, 2-16:1) diacylglycerol (1-16:0, 2-18:1) acyltransferase, ER membrane, EC 2.3.1.158
   6048.08 prot_P40345 [cytoplasm] + diglyceride (1-16:0, 2-18:1) [endoplasmic reticulum membrane] + phosphatidylcholine (1-18:1, 2-16:1) [endoplasmic reticulum membrane] → triglyceride (1-16:0, 2-18:1, 3-16:1) [endoplasmic reticulum membrane] + 1-acylglycerophosphocholine (18:1) [endoplasmic reticulum membrane]
   Genes: LRO1
   Evidence: PMID 22345606

315. PC (1-18:1, 2-18:1) diacylglycerol (1-16:1, 2-18:1) acyltransferase, ER membrane (reversible), EC 2.3.1.158
   6048.08 prot_P40345 [cytoplasm] + triglyceride (1-16:1, 2-18:1, 3-18:1) [endoplasmic reticulum membrane] + 1-acylglycerophosphocholine (18:1) [endoplasmic reticulum membrane] → diglyceride (1-16:1, 2-18:1) [endoplasmic reticulum membrane] + phosphatidylcholine (1-18:1, 2-18:1) [endoplasmic reticulum membrane]
   Genes: LRO1
   Evidence: PMID 22345606

316. PC (1-16:1, 2-16:1) diacylglycerol (1-16:1, 2-18:1) acyltransferase, ER membrane, EC 2.3.1.158
   6048.08 prot_P40345 [cytoplasm] + diglyceride (1-16:1, 2-18:1) [endoplasmic reticulum membrane] + phosphatidylcholine (1-16:1, 2-16:1) [endoplasmic reticulum membrane] → triglyceride (1-16:1, 2-18:1, 3-16:1) [endoplasmic reticulum membrane] + 1-acylglycerophosphocholine (16:1) [endoplasmic reticulum membrane]
   Genes: LRO1
   Evidence: PMID 22345606

317. PC (1-18:0, 2-16:1) diacylglycerol (1-16:1, 2-18:1) acyltransferase, ER membrane, EC 2.3.1.158
   6048.08 prot_P40345 [cytoplasm] + diglyceride (1-16:1, 2-18:1) [endoplasmic reticulum membrane] + phosphatidylcholine (1-18:0, 2-16:1) [endoplasmic reticulum membrane] → triglyceride (1-16:1, 2-18:1, 3-16:1) [endoplasmic reticulum membrane] + 1-acylglycerophosphocholine (18:0) [endoplasmic reticulum membrane]
   Genes: LRO1
   Evidence: PMID 22345606

318. PC (1-18:1, 2-16:1) diacylglycerol (1-16:1, 2-18:1) acyltransferase, ER membrane, EC 2.3.1.158
   6048.08 prot_P40345 [cytoplasm] + diglyceride (1-16:1, 2-18:1) [endoplasmic reticulum membrane] + phosphatidylcholine (1-18:1, 2-16:1) [endoplasmic reticulum membrane] → triglyceride (1-16:1, 2-18:1, 3-16:1) [endoplasmic reticulum membrane] + 1-acylglycerophosphocholine (18:1) [endoplasmic reticulum membrane]
   Genes: LRO1
   Evidence: PMID 22345606

319. PC (1-18:1, 2-18:1) diacylglycerol (1-18:0, 2-18:1) acyltransferase, ER membrane (reversible), EC 2.3.1.158
   6048.08 prot_P40345 [cytoplasm] + triglyceride (1-18:0, 2-18:1, 3-18:1) [endoplasmic reticulum membrane] + 1-acylglycerophosphocholine (18:1) [endoplasmic reticulum membrane] → diglyceride (1-18:0, 2-18:1) [endoplasmic reticulum membrane] + phosphatidylcholine (1-18:1, 2-18:1) [endoplasmic reticulum membrane]
   Genes: LRO1
   Evidence: PMID 22345606

320. PC (1-16:1, 2-16:1) diacylglycerol (1-18:0, 2-18:1) acyltransferase, ER membrane, EC 2.3.1.158
   6048.08 prot_P40345 [cytoplasm] + diglyceride (1-18:0, 2-18:1) [endoplasmic reticulum membrane] + phosphatidylcholine (1-16:1, 2-16:1) [endoplasmic reticulum membrane] → triglyceride (1-18:0, 2-18:1, 3-16:1) [endoplasmic reticulum membrane] + 1-acylglycerophosphocholine (16:1) [endoplasmic reticulum membrane]
   Genes: LRO1
   Evidence: PMID 22345606

321. PC (1-18:0, 2-16:1) diacylglycerol (1-18:0, 2-18:1) acyltransferase, ER membrane, EC 2.3.1.158
   6048.08 prot_P40345 [cytoplasm] + diglyceride (1-18:0, 2-18:1) [endoplasmic reticulum membrane] + phosphatidylcholine (1-18:0, 2-16:1) [endoplasmic reticulum membrane] → triglyceride (1-18:0, 2-18:1, 3-16:1) [endoplasmic reticulum membrane] + 1-acylglycerophosphocholine (18:0) [endoplasmic reticulum membrane]
   Genes: LRO1
   Evidence: PMID 22345606

322. PC (1-18:1, 2-16:1) diacylglycerol (1-18:0, 2-18:1) acyltransferase, ER membrane, EC 2.3.1.158
   6048.08 prot_P40345 [cytoplasm] + diglyceride (1-18:0, 2-18:1) [endoplasmic reticulum membrane] + phosphatidylcholine (1-18:1, 2-16:1) [endoplasmic reticulum membrane] → triglyceride (1-18:0, 2-18:1, 3-16:1) [endoplasmic reticulum membrane] + 1-acylglycerophosphocholine (18:1) [endoplasmic reticulum membrane]
   Genes: LRO1
   Evidence: PMID 22345606

323. PC (1-18:1, 2-18:1) diacylglycerol (1-18:1, 2-18:1) acyltransferase, ER membrane (reversible), EC 2.3.1.158
   6048.08 prot_P40345 [cytoplasm] + triglyceride (1-18:1, 2-18:1, 3-18:1) [endoplasmic reticulum membrane] + 1-acylglycerophosphocholine (18:1) [endoplasmic reticulum membrane] → diglyceride (1-18:1, 2-18:1) [endoplasmic reticulum membrane] + phosphatidylcholine (1-18:1, 2-18:1) [endoplasmic reticulum membrane]
   Genes: LRO1
   Evidence: PMID 22345606

324. PC (1-16:0, 2-18:1) diacylglycerol (1-18:1, 2-18:1) acyltransferase, ER membrane, EC 2.3.1.158
   6048.08 prot_P40345 [cytoplasm] + diglyceride (1-18:1, 2-18:1) [endoplasmic reticulum membrane] + phosphatidylcholine (1-16:0, 2-18:1) [endoplasmic reticulum membrane] → triglyceride (1-18:1, 2-18:1, 3-18:1) [endoplasmic reticulum membrane] + 1-acylglycerophosphocholine (16:0) [endoplasmic reticulum membrane]
   Genes: LRO1
   Evidence: PMID 22345606

325. PC (1-16:1, 2-18:1) diacylglycerol (1-18:1, 2-18:1) acyltransferase, ER membrane, EC 2.3.1.158
   6048.08 prot_P40345 [cytoplasm] + diglyceride (1-18:1, 2-18:1) [endoplasmic reticulum membrane] + phosphatidylcholine (1-16:1, 2-18:1) [endoplasmic reticulum membrane] → triglyceride (1-18:1, 2-18:1, 3-18:1) [endoplasmic reticulum membrane] + 1-acylglycerophosphocholine (16:1) [endoplasmic reticulum membrane]
   Genes: LRO1
   Evidence: PMID 22345606

326. PC (1-18:0, 2-18:1) diacylglycerol (1-18:1, 2-18:1) acyltransferase, ER membrane, EC 2.3.1.158
   6048.08 prot_P40345 [cytoplasm] + diglyceride (1-18:1, 2-18:1) [endoplasmic reticulum membrane] + phosphatidylcholine (1-18:0, 2-18:1) [endoplasmic reticulum membrane] → triglyceride (1-18:1, 2-18:1, 3-18:1) [endoplasmic reticulum membrane] + 1-acylglycerophosphocholine (18:0) [endoplasmic reticulum membrane]
   Genes: LRO1
   Evidence: PMID 22345606

327. PC (1-18:1, 2-18:1) diacylglycerol (1-18:1, 2-18:1) acyltransferase, ER membrane, EC 2.3.1.158
   6048.08 prot_P40345 [cytoplasm] + diglyceride (1-18:1, 2-18:1) [endoplasmic reticulum membrane] + phosphatidylcholine (1-18:1, 2-18:1) [endoplasmic reticulum membrane] → triglyceride (1-18:1, 2-18:1, 3-18:1) [endoplasmic reticulum membrane] + 1-acylglycerophosphocholine (18:1) [endoplasmic reticulum membrane]
   Genes: LRO1
   Evidence: PMID 22345606

328. PC (1-18:1, 2-18:1) diacylglycerol (1-16:0, 2-16:1) acyltransferase, ER membrane, EC 2.3.1.158
   6048.08 prot_P40345 [cytoplasm] + diglyceride (1-16:0, 2-16:1) [endoplasmic reticulum membrane] + phosphatidylcholine (1-18:1, 2-18:1) [endoplasmic reticulum membrane] → triglyceride (1-16:0, 2-16:1, 3-18:1) [endoplasmic reticulum membrane] + 1-acylglycerophosphocholine (18:1) [endoplasmic reticulum membrane]
   Genes: LRO1
   Evidence: PMID 22345606

329. PC (1-18:1, 2-18:1) diacylglycerol (1-16:1, 2-16:1) acyltransferase, ER membrane, EC 2.3.1.158
   6048.08 prot_P40345 [cytoplasm] + diglyceride (1-16:1, 2-16:1) [endoplasmic reticulum membrane] + phosphatidylcholine (1-18:1, 2-18:1) [endoplasmic reticulum membrane] → triglyceride (1-16:1, 2-16:1, 3-18:1) [endoplasmic reticulum membrane] + 1-acylglycerophosphocholine (18:1) [endoplasmic reticulum membrane]
   Genes: LRO1
   Evidence: PMID 22345606

330. PC (1-18:1, 2-18:1) diacylglycerol (1-18:0, 2-16:1) acyltransferase, ER membrane, EC 2.3.1.158
   6048.08 prot_P40345 [cytoplasm] + diglyceride (1-18:0, 2-16:1) [endoplasmic reticulum membrane] + phosphatidylcholine (1-18:1, 2-18:1) [endoplasmic reticulum membrane] → triglyceride (1-18:0, 2-16:1, 3-18:1) [endoplasmic reticulum membrane] + 1-acylglycerophosphocholine (18:1) [endoplasmic reticulum membrane]
   Genes: LRO1
   Evidence: PMID 22345606

331. PC (1-18:1, 2-18:1) diacylglycerol (1-18:1, 2-16:1) acyltransferase, ER membrane, EC 2.3.1.158
   6048.08 prot_P40345 [cytoplasm] + diglyceride (1-18:1, 2-16:1) [endoplasmic reticulum membrane] + phosphatidylcholine (1-18:1, 2-18:1) [endoplasmic reticulum membrane] → triglyceride (1-18:1, 2-16:1, 3-18:1) [endoplasmic reticulum membrane] + 1-acylglycerophosphocholine (18:1) [endoplasmic reticulum membrane]
   Genes: LRO1
   Evidence: PMID 22345606

332. PC (1-18:1, 2-18:1) diacylglycerol (1-16:0, 2-18:1) acyltransferase, ER membrane, EC 2.3.1.158
   6048.08 prot_P40345 [cytoplasm] + diglyceride (1-16:0, 2-18:1) [endoplasmic reticulum membrane] + phosphatidylcholine (1-18:1, 2-18:1) [endoplasmic reticulum membrane] → triglyceride (1-16:0, 2-18:1, 3-18:1) [endoplasmic reticulum membrane] + 1-acylglycerophosphocholine (18:1) [endoplasmic reticulum membrane]
   Genes: LRO1
   Evidence: PMID 22345606

333. PC (1-18:1, 2-18:1) diacylglycerol (1-16:1, 2-18:1) acyltransferase, ER membrane, EC 2.3.1.158
   6048.08 prot_P40345 [cytoplasm] + diglyceride (1-16:1, 2-18:1) [endoplasmic reticulum membrane] + phosphatidylcholine (1-18:1, 2-18:1) [endoplasmic reticulum membrane] → triglyceride (1-16:1, 2-18:1, 3-18:1) [endoplasmic reticulum membrane] + 1-acylglycerophosphocholine (18:1) [endoplasmic reticulum membrane]
   Genes: LRO1
   Evidence: PMID 22345606

334. PC (1-18:1, 2-18:1) diacylglycerol (1-18:0, 2-18:1) acyltransferase, ER membrane, EC 2.3.1.158
   6048.08 prot_P40345 [cytoplasm] + diglyceride (1-18:0, 2-18:1) [endoplasmic reticulum membrane] + phosphatidylcholine (1-18:1, 2-18:1) [endoplasmic reticulum membrane] → triglyceride (1-18:0, 2-18:1, 3-18:1) [endoplasmic reticulum membrane] + 1-acylglycerophosphocholine (18:1) [endoplasmic reticulum membrane]
   Genes: LRO1
   Evidence: PMID 22345606

335. PC (1-16:0, 2-18:1) diacylglycerol (1-18:0, 2-18:1) acyltransferase, ER membrane, EC 2.3.1.158
   6048.08 prot_P40345 [cytoplasm] + diglyceride (1-18:0, 2-18:1) [endoplasmic reticulum membrane] + phosphatidylcholine (1-16:0, 2-18:1) [endoplasmic reticulum membrane] → triglyceride (1-18:0, 2-18:1, 3-18:1) [endoplasmic reticulum membrane] + 1-acylglycerophosphocholine (16:0) [endoplasmic reticulum membrane]
   Genes: LRO1
   Evidence: PMID 22345606

336. PC (1-16:1, 2-18:1) diacylglycerol (1-18:0, 2-18:1) acyltransferase, ER membrane, EC 2.3.1.158
   6048.08 prot_P40345 [cytoplasm] + diglyceride (1-18:0, 2-18:1) [endoplasmic reticulum membrane] + phosphatidylcholine (1-16:1, 2-18:1) [endoplasmic reticulum membrane] → triglyceride (1-18:0, 2-18:1, 3-18:1) [endoplasmic reticulum membrane] + 1-acylglycerophosphocholine (16:1) [endoplasmic reticulum membrane]
   Genes: LRO1
   Evidence: PMID 22345606

337. PC (1-18:0, 2-18:1) diacylglycerol (1-18:0, 2-18:1) acyltransferase, ER membrane, EC 2.3.1.158
   6048.08 prot_P40345 [cytoplasm] + diglyceride (1-18:0, 2-18:1) [endoplasmic reticulum membrane] + phosphatidylcholine (1-18:0, 2-18:1) [endoplasmic reticulum membrane] → triglyceride (1-18:0, 2-18:1, 3-18:1) [endoplasmic reticulum membrane] + 1-acylglycerophosphocholine (18:0) [endoplasmic reticulum membrane]
   Genes: LRO1
   Evidence: PMID 22345606

338. PC (1-16:0, 2-18:1) diacylglycerol (1-16:1, 2-18:1) acyltransferase, ER membrane, EC 2.3.1.158
   6048.08 prot_P40345 [cytoplasm] + diglyceride (1-16:1, 2-18:1) [endoplasmic reticulum membrane] + phosphatidylcholine (1-16:0, 2-18:1) [endoplasmic reticulum membrane] → triglyceride (1-16:1, 2-18:1, 3-18:1) [endoplasmic reticulum membrane] + 1-acylglycerophosphocholine (16:0) [endoplasmic reticulum membrane]
   Genes: LRO1
   Evidence: PMID 22345606

339. PC (1-16:1, 2-18:1) diacylglycerol (1-16:1, 2-18:1) acyltransferase, ER membrane, EC 2.3.1.158
   6048.08 prot_P40345 [cytoplasm] + diglyceride (1-16:1, 2-18:1) [endoplasmic reticulum membrane] + phosphatidylcholine (1-16:1, 2-18:1) [endoplasmic reticulum membrane] → triglyceride (1-16:1, 2-18:1, 3-18:1) [endoplasmic reticulum membrane] + 1-acylglycerophosphocholine (16:1) [endoplasmic reticulum membrane]
   Genes: LRO1
   Evidence: PMID 22345606

340. PC (1-18:0, 2-18:1) diacylglycerol (1-16:1, 2-18:1) acyltransferase, ER membrane, EC 2.3.1.158
   6048.08 prot_P40345 [cytoplasm] + diglyceride (1-16:1, 2-18:1) [endoplasmic reticulum membrane] + phosphatidylcholine (1-18:0, 2-18:1) [endoplasmic reticulum membrane] → triglyceride (1-16:1, 2-18:1, 3-18:1) [endoplasmic reticulum membrane] + 1-acylglycerophosphocholine (18:0) [endoplasmic reticulum membrane]
   Genes: LRO1
   Evidence: PMID 22345606

341. PC (1-16:0, 2-18:1) diacylglycerol (1-16:0, 2-18:1) acyltransferase, ER membrane, EC 2.3.1.158
   6048.08 prot_P40345 [cytoplasm] + diglyceride (1-16:0, 2-18:1) [endoplasmic reticulum membrane] + phosphatidylcholine (1-16:0, 2-18:1) [endoplasmic reticulum membrane] → triglyceride (1-16:0, 2-18:1, 3-18:1) [endoplasmic reticulum membrane] + 1-acylglycerophosphocholine (16:0) [endoplasmic reticulum membrane]
   Genes: LRO1
   Evidence: PMID 22345606

342. PC (1-16:1, 2-18:1) diacylglycerol (1-16:0, 2-18:1) acyltransferase, ER membrane, EC 2.3.1.158
   6048.08 prot_P40345 [cytoplasm] + diglyceride (1-16:0, 2-18:1) [endoplasmic reticulum membrane] + phosphatidylcholine (1-16:1, 2-18:1) [endoplasmic reticulum membrane] → triglyceride (1-16:0, 2-18:1, 3-18:1) [endoplasmic reticulum membrane] + 1-acylglycerophosphocholine (16:1) [endoplasmic reticulum membrane]
   Genes: LRO1
   Evidence: PMID 22345606

343. PC (1-18:0, 2-18:1) diacylglycerol (1-16:0, 2-18:1) acyltransferase, ER membrane, EC 2.3.1.158
   6048.08 prot_P40345 [cytoplasm] + diglyceride (1-16:0, 2-18:1) [endoplasmic reticulum membrane] + phosphatidylcholine (1-18:0, 2-18:1) [endoplasmic reticulum membrane] → triglyceride (1-16:0, 2-18:1, 3-18:1) [endoplasmic reticulum membrane] + 1-acylglycerophosphocholine (18:0) [endoplasmic reticulum membrane]
   Genes: LRO1
   Evidence: PMID 22345606

344. PC (1-16:0, 2-18:1) diacylglycerol (1-18:1, 2-16:1) acyltransferase, ER membrane, EC 2.3.1.158
   6048.08 prot_P40345 [cytoplasm] + diglyceride (1-18:1, 2-16:1) [endoplasmic reticulum membrane] + phosphatidylcholine (1-16:0, 2-18:1) [endoplasmic reticulum membrane] → triglyceride (1-18:1, 2-16:1, 3-18:1) [endoplasmic reticulum membrane] + 1-acylglycerophosphocholine (16:0) [endoplasmic reticulum membrane]
   Genes: LRO1
   Evidence: PMID 22345606

345. PC (1-16:1, 2-18:1) diacylglycerol (1-18:1, 2-16:1) acyltransferase, ER membrane, EC 2.3.1.158
   6048.08 prot_P40345 [cytoplasm] + diglyceride (1-18:1, 2-16:1) [endoplasmic reticulum membrane] + phosphatidylcholine (1-16:1, 2-18:1) [endoplasmic reticulum membrane] → triglyceride (1-18:1, 2-16:1, 3-18:1) [endoplasmic reticulum membrane] + 1-acylglycerophosphocholine (16:1) [endoplasmic reticulum membrane]
   Genes: LRO1
   Evidence: PMID 22345606

346. PC (1-18:0, 2-18:1) diacylglycerol (1-18:1, 2-16:1) acyltransferase, ER membrane, EC 2.3.1.158
   6048.08 prot_P40345 [cytoplasm] + diglyceride (1-18:1, 2-16:1) [endoplasmic reticulum membrane] + phosphatidylcholine (1-18:0, 2-18:1) [endoplasmic reticulum membrane] → triglyceride (1-18:1, 2-16:1, 3-18:1) [endoplasmic reticulum membrane] + 1-acylglycerophosphocholine (18:0) [endoplasmic reticulum membrane]
   Genes: LRO1
   Evidence: PMID 22345606

347. PC (1-16:0, 2-18:1) diacylglycerol (1-18:0, 2-16:1) acyltransferase, ER membrane, EC 2.3.1.158
   6048.08 prot_P40345 [cytoplasm] + diglyceride (1-18:0, 2-16:1) [endoplasmic reticulum membrane] + phosphatidylcholine (1-16:0, 2-18:1) [endoplasmic reticulum membrane] → triglyceride (1-18:0, 2-16:1, 3-18:1) [endoplasmic reticulum membrane] + 1-acylglycerophosphocholine (16:0) [endoplasmic reticulum membrane]
   Genes: LRO1
   Evidence: PMID 22345606

348. PC (1-16:1, 2-18:1) diacylglycerol (1-18:0, 2-16:1) acyltransferase, ER membrane, EC 2.3.1.158
   6048.08 prot_P40345 [cytoplasm] + diglyceride (1-18:0, 2-16:1) [endoplasmic reticulum membrane] + phosphatidylcholine (1-16:1, 2-18:1) [endoplasmic reticulum membrane] → triglyceride (1-18:0, 2-16:1, 3-18:1) [endoplasmic reticulum membrane] + 1-acylglycerophosphocholine (16:1) [endoplasmic reticulum membrane]
   Genes: LRO1
   Evidence: PMID 22345606

349. PC (1-18:0, 2-18:1) diacylglycerol (1-18:0, 2-16:1) acyltransferase, ER membrane, EC 2.3.1.158
   6048.08 prot_P40345 [cytoplasm] + diglyceride (1-18:0, 2-16:1) [endoplasmic reticulum membrane] + phosphatidylcholine (1-18:0, 2-18:1) [endoplasmic reticulum membrane] → triglyceride (1-18:0, 2-16:1, 3-18:1) [endoplasmic reticulum membrane] + 1-acylglycerophosphocholine (18:0) [endoplasmic reticulum membrane]
   Genes: LRO1
   Evidence: PMID 22345606

350. PC (1-16:0, 2-18:1) diacylglycerol (1-16:1, 2-16:1) acyltransferase, ER membrane, EC 2.3.1.158
   6048.08 prot_P40345 [cytoplasm] + diglyceride (1-16:1, 2-16:1) [endoplasmic reticulum membrane] + phosphatidylcholine (1-16:0, 2-18:1) [endoplasmic reticulum membrane] → triglyceride (1-16:1, 2-16:1, 3-18:1) [endoplasmic reticulum membrane] + 1-acylglycerophosphocholine (16:0) [endoplasmic reticulum membrane]
   Genes: LRO1
   Evidence: PMID 22345606

351. PC (1-16:1, 2-18:1) diacylglycerol (1-16:1, 2-16:1) acyltransferase, ER membrane, EC 2.3.1.158
   6048.08 prot_P40345 [cytoplasm] + diglyceride (1-16:1, 2-16:1) [endoplasmic reticulum membrane] + phosphatidylcholine (1-16:1, 2-18:1) [endoplasmic reticulum membrane] → triglyceride (1-16:1, 2-16:1, 3-18:1) [endoplasmic reticulum membrane] + 1-acylglycerophosphocholine (16:1) [endoplasmic reticulum membrane]
   Genes: LRO1
   Evidence: PMID 22345606

352. PC (1-18:0, 2-18:1) diacylglycerol (1-16:1, 2-16:1) acyltransferase, ER membrane, EC 2.3.1.158
   6048.08 prot_P40345 [cytoplasm] + diglyceride (1-16:1, 2-16:1) [endoplasmic reticulum membrane] + phosphatidylcholine (1-18:0, 2-18:1) [endoplasmic reticulum membrane] → triglyceride (1-16:1, 2-16:1, 3-18:1) [endoplasmic reticulum membrane] + 1-acylglycerophosphocholine (18:0) [endoplasmic reticulum membrane]
   Genes: LRO1
   Evidence: PMID 22345606

353. PC (1-16:0, 2-18:1) diacylglycerol (1-16:0, 2-16:1) acyltransferase, ER membrane, EC 2.3.1.158
   6048.08 prot_P40345 [cytoplasm] + diglyceride (1-16:0, 2-16:1) [endoplasmic reticulum membrane] + phosphatidylcholine (1-16:0, 2-18:1) [endoplasmic reticulum membrane] → triglyceride (1-16:0, 2-16:1, 3-18:1) [endoplasmic reticulum membrane] + 1-acylglycerophosphocholine (16:0) [endoplasmic reticulum membrane]
   Genes: LRO1
   Evidence: PMID 22345606

354. PC (1-16:1, 2-18:1) diacylglycerol (1-16:0, 2-16:1) acyltransferase, ER membrane, EC 2.3.1.158
   6048.08 prot_P40345 [cytoplasm] + diglyceride (1-16:0, 2-16:1) [endoplasmic reticulum membrane] + phosphatidylcholine (1-16:1, 2-18:1) [endoplasmic reticulum membrane] → triglyceride (1-16:0, 2-16:1, 3-18:1) [endoplasmic reticulum membrane] + 1-acylglycerophosphocholine (16:1) [endoplasmic reticulum membrane]
   Genes: LRO1
   Evidence: PMID 22345606

355. PC (1-18:0, 2-18:1) diacylglycerol (1-16:0, 2-16:1) acyltransferase, ER membrane, EC 2.3.1.158
   6048.08 prot_P40345 [cytoplasm] + diglyceride (1-16:0, 2-16:1) [endoplasmic reticulum membrane] + phosphatidylcholine (1-18:0, 2-18:1) [endoplasmic reticulum membrane] → triglyceride (1-16:0, 2-16:1, 3-18:1) [endoplasmic reticulum membrane] + 1-acylglycerophosphocholine (18:0) [endoplasmic reticulum membrane]
   Genes: LRO1
   Evidence: PMID 22345606

356. 1-acyl-sn-glycerol-3-phosphate acyltransferase (1-16:0, 2-18:1), ER membrane, EC 2.3.1.23, 2.3.1.51
   0.278905 prot_P33333 [cytoplasm] + oleoyl-CoA [endoplasmic reticulum membrane] + 1-acyl-sn-glycerol 3-phosphate (16:0) [endoplasmic reticulum membrane] → CoA [endoplasmic reticulum membrane] + phosphatidate (1-16:0, 2-18:1) [endoplasmic reticulum membrane]
   Genes: SLC1
   Evidence: PMID 22345606

357. PA phosphatase (1-16:0, 2-18:1), ER membrane, EC 3.1.3.4
   2.28089 prot_P32567 [cytoplasm] + H2O [endoplasmic reticulum membrane] + phosphatidate (1-16:0, 2-18:1) [endoplasmic reticulum membrane] → 2 H+ [endoplasmic reticulum membrane] + phosphate [endoplasmic reticulum membrane] + diglyceride (1-16:0, 2-18:1) [endoplasmic reticulum membrane]
   Genes: PAH1
   Evidence: PMID 22345606
   Note: model.S(1281,1037) curated (PR #222)

358. 1-acyl-sn-glycerol-3-phosphate acyltransferase (1-16:0, 2-18:1), ER membrane, EC 2.3.1.23, 2.3.1.51
   0.594469 prot_Q08548 [cytoplasm] + oleoyl-CoA [endoplasmic reticulum membrane] + 1-acyl-sn-glycerol 3-phosphate (16:0) [endoplasmic reticulum membrane] → CoA [endoplasmic reticulum membrane] + phosphatidate (1-16:0, 2-18:1) [endoplasmic reticulum membrane]
   Genes: ALE1
   Evidence: PMID 22345606

359. glycerol-3-phosphate acyltransferase (16:0), ER membrane, EC 2.3.1.15, 2.3.1.42
   253.102 prot_P36148 [cytoplasm] + 2 H+ [endoplasmic reticulum membrane] + palmitoyl-CoA [endoplasmic reticulum membrane] + glycerol 3-phosphate [endoplasmic reticulum membrane] → CoA [endoplasmic reticulum membrane] + 1-acyl-sn-glycerol 3-phosphate (16:0) [endoplasmic reticulum membrane]
   Genes: GPT2
   Evidence: PMID 22345606
   Note: model.S(1281,1000) curated (PR #222)

360. glycerol-3-phosphate acyltransferase (16:1), ER membrane, EC 2.3.1.15, 2.3.1.42
   259.302 prot_P32784 [cytoplasm] + 2 H+ [endoplasmic reticulum membrane] + palmitoleoyl-CoA(4-) [endoplasmic reticulum membrane] + glycerol 3-phosphate [endoplasmic reticulum membrane] → CoA [endoplasmic reticulum membrane] + 1-acyl-sn-glycerol 3-phosphate (16:1) [endoplasmic reticulum membrane]
   Genes: SCT1
   Evidence: PMID 22345606
   Note: model.S(1281,1001) curated (PR #222)

361. 1-acyl-sn-glycerol-3-phosphate acyltransferase (1-16:1, 2-16:1), ER membrane, EC 2.3.1.23, 2.3.1.51
   0.594469 prot_Q08548 [cytoplasm] + palmitoleoyl-CoA(4-) [endoplasmic reticulum membrane] + 1-acyl-sn-glycerol 3-phosphate (16:1) [endoplasmic reticulum membrane] → CoA [endoplasmic reticulum membrane] + phosphatidate (1-16:1, 2-16:1) [endoplasmic reticulum membrane]
   Genes: ALE1
   Evidence: PMID 22345606

362. PA phosphatase (1-16:1, 2-16:1), ER membrane, EC 3.1.3.4
   2.28089 prot_P32567 [cytoplasm] + H2O [endoplasmic reticulum membrane] + phosphatidate (1-16:1, 2-16:1) [endoplasmic reticulum membrane] → 2 H+ [endoplasmic reticulum membrane] + phosphate [endoplasmic reticulum membrane] + diglyceride (1-16:1, 2-16:1) [endoplasmic reticulum membrane]
   Genes: PAH1
   Evidence: PMID 22345606
   Note: model.S(1281,1038) curated (PR #222)

363. 1-acyl-sn-glycerol-3-phosphate acyltransferase (1-16:1, 2-18:1), ER membrane, EC 2.3.1.23, 2.3.1.51
   0.278905 prot_P33333 [cytoplasm] + oleoyl-CoA [endoplasmic reticulum membrane] + 1-acyl-sn-glycerol 3-phosphate (16:1) [endoplasmic reticulum membrane] → CoA [endoplasmic reticulum membrane] + phosphatidate (1-16:1, 2-18:1) [endoplasmic reticulum membrane]
   Genes: SLC1
   Evidence: PMID 22345606

364. PA phosphatase (1-16:1, 2-18:1), ER membrane, EC 3.1.3.4
   2.28089 prot_P32567 [cytoplasm] + H2O [endoplasmic reticulum membrane] + phosphatidate (1-16:1, 2-18:1) [endoplasmic reticulum membrane] → 2 H+ [endoplasmic reticulum membrane] + phosphate [endoplasmic reticulum membrane] + diglyceride (1-16:1, 2-18:1) [endoplasmic reticulum membrane]
   Genes: PAH1
   Evidence: PMID 22345606
   Note: model.S(1281,1039) curated (PR #222)

365. 1-acyl-sn-glycerol-3-phosphate acyltransferase (1-16:1, 2-18:1), ER membrane, EC 2.3.1.23, 2.3.1.51
   0.594469 prot_Q08548 [cytoplasm] + oleoyl-CoA [endoplasmic reticulum membrane] + 1-acyl-sn-glycerol 3-phosphate (16:1) [endoplasmic reticulum membrane] → CoA [endoplasmic reticulum membrane] + phosphatidate (1-16:1, 2-18:1) [endoplasmic reticulum membrane]
   Genes: ALE1
   Evidence: PMID 22345606

366. glycerol-3-phosphate acyltransferase (16:1), ER membrane, EC 2.3.1.15, 2.3.1.42
   253.102 prot_P36148 [cytoplasm] + 2 H+ [endoplasmic reticulum membrane] + palmitoleoyl-CoA(4-) [endoplasmic reticulum membrane] + glycerol 3-phosphate [endoplasmic reticulum membrane] → CoA [endoplasmic reticulum membrane] + 1-acyl-sn-glycerol 3-phosphate (16:1) [endoplasmic reticulum membrane]
   Genes: GPT2
   Evidence: PMID 22345606
   Note: model.S(1281,1001) curated (PR #222)

367. glycerol-3-phosphate acyltransferase (18:0), ER membrane, EC 2.3.1.15, 2.3.1.42
   253.102 prot_P36148 [cytoplasm] + 2 H+ [endoplasmic reticulum membrane] + stearoyl-CoA [endoplasmic reticulum membrane] + glycerol 3-phosphate [endoplasmic reticulum membrane] → CoA [endoplasmic reticulum membrane] + 1-acyl-sn-glycerol 3-phosphate (18:0) [endoplasmic reticulum membrane]
   Genes: GPT2
   Evidence: PMID 22345606
   Note: model.S(1281,1002) curated (PR #222)

368. 1-acyl-sn-glycerol-3-phosphate acyltransferase (1-18:0, 2-16:1), ER membrane, EC 2.3.1.23, 2.3.1.51
   0.594469 prot_Q08548 [cytoplasm] + palmitoleoyl-CoA(4-) [endoplasmic reticulum membrane] + 1-acyl-sn-glycerol 3-phosphate (18:0) [endoplasmic reticulum membrane] → CoA [endoplasmic reticulum membrane] + phosphatidate (1-18:0, 2-16:1) [endoplasmic reticulum membrane]
   Genes: ALE1
   Evidence: PMID 22345606

369. PA phosphatase (1-18:0, 2-16:1), ER membrane, EC 3.1.3.4
   2.28089 prot_P32567 [cytoplasm] + H2O [endoplasmic reticulum membrane] + phosphatidate (1-18:0, 2-16:1) [endoplasmic reticulum membrane] → 2 H+ [endoplasmic reticulum membrane] + phosphate [endoplasmic reticulum membrane] + diglyceride (1-18:0, 2-16:1) [endoplasmic reticulum membrane]
   Genes: PAH1
   Evidence: PMID 22345606
   Note: model.S(1281,1040) curated (PR #222)

370. 1-acyl-sn-glycerol-3-phosphate acyltransferase (1-18:0, 2-18:1), ER membrane, EC 2.3.1.23, 2.3.1.51
   0.278905 prot_P33333 [cytoplasm] + oleoyl-CoA [endoplasmic reticulum membrane] + 1-acyl-sn-glycerol 3-phosphate (18:0) [endoplasmic reticulum membrane] → CoA [endoplasmic reticulum membrane] + phosphatidate (1-18:0, 2-18:1) [endoplasmic reticulum membrane]
   Genes: SLC1
   Evidence: PMID 22345606

371. PA phosphatase (1-18:0, 2-18:1), ER membrane, EC 3.1.3.4
   2.28089 prot_P32567 [cytoplasm] + H2O [endoplasmic reticulum membrane] + phosphatidate (1-18:0, 2-18:1) [endoplasmic reticulum membrane] → 2 H+ [endoplasmic reticulum membrane] + phosphate [endoplasmic reticulum membrane] + diglyceride (1-18:0, 2-18:1) [endoplasmic reticulum membrane]
   Genes: PAH1
   Evidence: PMID 22345606
   Note: model.S(1281,1041) curated (PR #222)

372. 1-acyl-sn-glycerol-3-phosphate acyltransferase (1-18:0, 2-18:1), ER membrane, EC 2.3.1.23, 2.3.1.51
   0.594469 prot_Q08548 [cytoplasm] + oleoyl-CoA [endoplasmic reticulum membrane] + 1-acyl-sn-glycerol 3-phosphate (18:0) [endoplasmic reticulum membrane] → CoA [endoplasmic reticulum membrane] + phosphatidate (1-18:0, 2-18:1) [endoplasmic reticulum membrane]
   Genes: ALE1
   Evidence: PMID 22345606

373. glycerol-3-phosphate acyltransferase (18:1), ER membrane, EC 2.3.1.15, 2.3.1.42
   253.102 prot_P36148 [cytoplasm] + 2 H+ [endoplasmic reticulum membrane] + oleoyl-CoA [endoplasmic reticulum membrane] + glycerol 3-phosphate [endoplasmic reticulum membrane] → CoA [endoplasmic reticulum membrane] + 1-acyl-sn-glycerol 3-phosphate (18:1) [endoplasmic reticulum membrane]
   Genes: GPT2
   Evidence: PMID 22345606
   Note: model.S(1281,1003) curated (PR #222)

374. 1-acyl-sn-glycerol-3-phosphate acyltransferase (1-18:1, 2-16:1), ER membrane, EC 2.3.1.23, 2.3.1.51
   0.594469 prot_Q08548 [cytoplasm] + palmitoleoyl-CoA(4-) [endoplasmic reticulum membrane] + 1-acyl-sn-glycerol 3-phosphate (18:1) [endoplasmic reticulum membrane] → CoA [endoplasmic reticulum membrane] + phosphatidate (1-18:1, 2-16:1) [endoplasmic reticulum membrane]
   Genes: ALE1
   Evidence: PMID 22345606

375. PA phosphatase (1-18:1, 2-16:1), ER membrane, EC 3.1.3.4
   2.28089 prot_P32567 [cytoplasm] + H2O [endoplasmic reticulum membrane] + phosphatidate (1-18:1, 2-16:1) [endoplasmic reticulum membrane] → 2 H+ [endoplasmic reticulum membrane] + phosphate [endoplasmic reticulum membrane] + diglyceride (1-18:1, 2-16:1) [endoplasmic reticulum membrane]
   Genes: PAH1
   Evidence: PMID 22345606
   Note: model.S(1281,1042) curated (PR #222)

376. 1-acyl-sn-glycerol-3-phosphate acyltransferase (1-18:1, 2-18:1), ER membrane, EC 2.3.1.23, 2.3.1.51
   0.278905 prot_P33333 [cytoplasm] + oleoyl-CoA [endoplasmic reticulum membrane] + 1-acyl-sn-glycerol 3-phosphate (18:1) [endoplasmic reticulum membrane] → CoA [endoplasmic reticulum membrane] + phosphatidate (1-18:1, 2-18:1) [endoplasmic reticulum membrane]
   Genes: SLC1
   Evidence: PMID 22345606

377. PA phosphatase (1-18:1, 2-18:1), ER membrane, EC 3.1.3.4
   2.28089 prot_P32567 [cytoplasm] + H2O [endoplasmic reticulum membrane] + phosphatidate (1-18:1, 2-18:1) [endoplasmic reticulum membrane] → 2 H+ [endoplasmic reticulum membrane] + phosphate [endoplasmic reticulum membrane] + diglyceride (1-18:1, 2-18:1) [endoplasmic reticulum membrane]
   Genes: PAH1
   Evidence: PMID 22345606
   Note: model.S(1281,1043) curated (PR #222)

378. 1-acyl-sn-glycerol-3-phosphate acyltransferase (1-18:1, 2-18:1), ER membrane, EC 2.3.1.23, 2.3.1.51
   0.594469 prot_Q08548 [cytoplasm] + oleoyl-CoA [endoplasmic reticulum membrane] + 1-acyl-sn-glycerol 3-phosphate (18:1) [endoplasmic reticulum membrane] → CoA [endoplasmic reticulum membrane] + phosphatidate (1-18:1, 2-18:1) [endoplasmic reticulum membrane]
   Genes: ALE1
   Evidence: PMID 22345606

379. dihydroxyacetone phosphate acyltransferase (16:0), ER membrane, EC 2.3.1.15, 2.3.1.42
   259.302 prot_P32784 [cytoplasm] + 2 H+ [endoplasmic reticulum membrane] + palmitoyl-CoA [endoplasmic reticulum membrane] + dihydroxyacetone phosphate [endoplasmic reticulum membrane] → CoA [endoplasmic reticulum membrane] + acylglycerone phosphate (16:0) [endoplasmic reticulum membrane]
   Genes: SCT1
   Evidence: PMID 22345606
   Note: model.S(1281,1004) curated (PR #222)

380. dihydroxyacetone phosphate acyltransferase (16:0), ER membrane, EC 2.3.1.15, 2.3.1.42
   253.102 prot_P36148 [cytoplasm] + 2 H+ [endoplasmic reticulum membrane] + palmitoyl-CoA [endoplasmic reticulum membrane] + dihydroxyacetone phosphate [endoplasmic reticulum membrane] → CoA [endoplasmic reticulum membrane] + acylglycerone phosphate (16:0) [endoplasmic reticulum membrane]
   Genes: GPT2
   Evidence: PMID 22345606
   Note: model.S(1281,1004) curated (PR #222)

381. dihydroxyacetone phosphate acyltransferase (16:1), ER membrane, EC 2.3.1.15, 2.3.1.42
   259.302 prot_P32784 [cytoplasm] + 2 H+ [endoplasmic reticulum membrane] + palmitoleoyl-CoA(4-) [endoplasmic reticulum membrane] + dihydroxyacetone phosphate [endoplasmic reticulum membrane] → CoA [endoplasmic reticulum membrane] + acylglycerone phosphate (16:1) [endoplasmic reticulum membrane]
   Genes: SCT1
   Evidence: PMID 22345606
   Note: model.S(1281,1005) curated (PR #222)

382. dihydroxyacetone phosphate acyltransferase (16:1), ER membrane, EC 2.3.1.15, 2.3.1.42
   253.102 prot_P36148 [cytoplasm] + 2 H+ [endoplasmic reticulum membrane] + palmitoleoyl-CoA(4-) [endoplasmic reticulum membrane] + dihydroxyacetone phosphate [endoplasmic reticulum membrane] → CoA [endoplasmic reticulum membrane] + acylglycerone phosphate (16:1) [endoplasmic reticulum membrane]
   Genes: GPT2
   Evidence: PMID 22345606
   Note: model.S(1281,1005) curated (PR #222)

383. dihydroxyacetone phosphate acyltransferase (18:0), ER membrane, EC 2.3.1.15, 2.3.1.42
   253.102 prot_P36148 [cytoplasm] + 2 H+ [endoplasmic reticulum membrane] + stearoyl-CoA [endoplasmic reticulum membrane] + dihydroxyacetone phosphate [endoplasmic reticulum membrane] → CoA [endoplasmic reticulum membrane] + acylglycerone phosphate (18:0) [endoplasmic reticulum membrane]
   Genes: GPT2
   Evidence: PMID 22345606
   Note: model.S(1281,1006) curated (PR #222)

384. dihydroxyacetone phosphate acyltransferase (18:1), ER membrane, EC 2.3.1.15, 2.3.1.42
   253.102 prot_P36148 [cytoplasm] + 2 H+ [endoplasmic reticulum membrane] + oleoyl-CoA [endoplasmic reticulum membrane] + dihydroxyacetone phosphate [endoplasmic reticulum membrane] → CoA [endoplasmic reticulum membrane] + acylglycerone phosphate (18:1) [endoplasmic reticulum membrane]
   Genes: GPT2
   Evidence: PMID 22345606
   Note: model.S(1281,1007) curated (PR #222)

385. glycerol-3-phosphate acyltransferase (16:0), lipid particle, EC 2.3.1.15, 2.3.1.42
   253.102 prot_P36148 [cytoplasm] + glycerol 3-phosphate [lipid particle] + 2 H+ [endoplasmic reticulum membrane] + palmitoyl-CoA [lipid particle] → CoA [lipid particle] + 1-acyl-sn-glycerol 3-phosphate (16:0) [lipid particle]
   Genes: GPT2
   Evidence: PMID 22345606
   Note: model.S(1281,1008) curated (PR #222)

386. 1-acyl-sn-glycerol-3-phosphate acyltransferase (1-16:0, 2-18:1), lipid particle, EC 2.3.1.51, 3.1.1.3
   0.278905 prot_P33333 [cytoplasm] + oleoyl-CoA [lipid particle] + 1-acyl-sn-glycerol 3-phosphate (16:0) [lipid particle] → CoA [lipid particle] + phosphatidate (1-16:0, 2-18:1) [lipid particle]
   Genes: SLC1
   Evidence: PMID 22345606

387. 1-acyl-sn-glycerol-3-phosphate acyltransferase (1-16:0, 2-18:1), lipid particle, EC 2.3.1.51, 3.1.1.3
   2.31972 prot_P36165 [cytoplasm] + oleoyl-CoA [lipid particle] + 1-acyl-sn-glycerol 3-phosphate (16:0) [lipid particle] → CoA [lipid particle] + phosphatidate (1-16:0, 2-18:1) [lipid particle]
   Genes: TGL4
   Evidence: PMID 22345606

388. 1-acyl-sn-glycerol-3-phosphate acyltransferase (1-16:0, 2-18:1), lipid particle, EC 2.3.1.51, 3.1.1.3
   1.91319 prot_Q12043 [cytoplasm] + oleoyl-CoA [lipid particle] + 1-acyl-sn-glycerol 3-phosphate (16:0) [lipid particle] → CoA [lipid particle] + phosphatidate (1-16:0, 2-18:1) [lipid particle]
   Genes: TGL5
   Evidence: PMID 22345606

Subsystem: Glycerolipid metabolism